1496.2545.PATRIC.KEGGprot.bhi (csbl/cdifficile_diet_interactions): Amino sugar and nucleotide sugar metabolism
Organism: an organism or community that the file does not name
17 reactions and 24 genes.
The model file names no subsystems; reactions are grouped by the subsystem or pathway that their identifiers have in BiGG, VMH, KEGG or MetaCyc, so a group may be only a fragment of its pathway.
Identifiers like cdf:CD630_22400 are KEGG genes, often of other species, which seem to stand in for this genome's matching genes.

- 5-acetamido-3,5-dideoxy-D-glycero-beta-D-galacto-non-2-ulopyranosonate <=> N-Acetyl-D-mannosamine + Pyruvate in the cytosol. N-Acetylneuraminate pyruvate-lyase (N-acetyl-D-mannosamine-forming) (EC 4.1.3.3), encoded by cdf:CD630_22400.
- N-Acetylmuramate + Protein N-pros-phosphohistidine <=> Protein histidine + 2-acetamido-3-O-[(1R)-1-carboxylatoethyl]-2-deoxy-6-O-phosphonato-beta-D-glucopyranose in the cytosol. Protein-N(pai)-phosphohistidine:sugar N(pai)-phosphotransferase (EC 2.7.1.69), encoded by cdc:CD196_2357 or cdc:CD196_2815 or cdc:CD196_2845 or cdc:CD196_2894.
- N-Acetyl-beta-D-glucosamine + Protein N-pros-phosphohistidine <=> N-Acetyl-D-glucosamine 6-phosphate + Protein histidine in the cytosol. Protein-N(pai)-phosphohistidine:sugar N(pai)-phosphotransferase (EC 2.7.1.69), encoded by cdc:CD196_2881.
- N-Acetyl-D-glucosamine 6-phosphate <=> N-Acetylmannosamine 6-phosphate in the cytosol. N-Acetyl-D-glucosamine 6-phosphate 2-epimerase (EC 5.1.3.9), encoded by len:LEP3755_23670 or cdf:CD630_22410 or noe:CLI64_15455.
- H2O + N-Acetyl-D-glucosamine 6-phosphate <=> Acetate + D-Glucosamine phosphate in the cytosol. N-Acetyl-D-glucosamine-6-phosphate amidohydrolase (EC 3.5.1.25), encoded by mrub:DEO27_009135 or cdc:CD196_3229 or tto:Thethe_02000 or cdc:CD196_0886.
- D-Glucosamine phosphate + H2O <=> NH3 + 6-O-phosphonato-beta-D-fructofuranose in the cytosol. D-Glucosamine-6-Phosphate Aminohydrolase (Ketol Isomerizing) (EC 3.5.99.6), encoded by cdc:CD196_0887.
- D-Glucosamine phosphate <=> D-Glucosamine1-phosphate in the cytosol. Phosphoglucosamine Mutase (EC 5.4.2.10), encoded by cdc:CD196_0131.
- D-Glucosamine1-phosphate + Acetyl-CoA => CoA + H+ + N-Acetyl-D-glucosamine1-phosphate in the cytosol. Glucosamine-1-Phosphate N-Acetyltransferase (EC 2.3.1.157), encoded by cdc:CD196_3306.
- N-Acetyl-D-glucosamine1-phosphate + UTP <=> PPi + UDP-N-acetylglucosamine in the cytosol. Udp-N-Acetylglucosamine Diphosphorylase (EC 2.7.7.23), encoded by cdc:CD196_3306.
- UDP-N-acetylglucosamine + Phosphoenolpyruvate => UDP-N-acetylglucosamine enolpyruvate + Phosphate in the cytosol. Phosphoenolpyruvate:Udp-N-Acetyl-D-Glucosamine 1-Carboxyvinyl-Transferase (EC 2.5.1.7), encoded by pdc:CDIF630_00239.
- NADP + UDP-MurNAc <=> NADPH + H+ + UDP-N-acetylglucosamine enolpyruvate in the cytosol. UDP-N-acetylmuramate:NADP+ oxidoreductase (EC 1.1.1.158, 1.3.1.98), encoded by cdf:CD630_34020.
- UDP-MurNAc + NAD <=> NADH + H+ + UDP-N-acetylglucosamine enolpyruvate in the cytosol. UDP-N-acetylmuramate:NADP+ oxidoreductase (EC 1.1.1.158, 1.3.1.98), encoded by cdf:CD630_34020.
- UDP-N-acetylglucosamine <=> UDP-N-acetyl-D-mannosamine in the cytosol. UDP-N-acetyl-D-glucosamine 2-epimerase (EC 5.1.3.14), encoded by cdc:CD196_0909.
- UDP-N-acetylglucosamine => UDP-2-acetamido-2,6-dideoxy-beta-L-arabino-4-hexulose + H2O in the cytosol. Udp-N-Acetylglucosamine Hydro-Lyase (Inverting; Udp-2-Acetamido-2,6-Dideoxy-Beta-L-Arabino-Hexos-4-Ulose-Forming) (EC 4.2.1.115), encoded by gah:GAH_01467.
- GLUM + ATP <=> ADP + H+ + D-Glucosamine phosphate in the cytosol. Atp:D-Glucosamine 6-Phosphotransferase (EC 2.7.1.1, 2.7.1.8), encoded by palb:EJC50_28960 or soh:D1869_12900.
- 2-acetamido-3-O-[(1R)-1-carboxylatoethyl]-2-deoxy-6-O-phosphonato-beta-D-glucopyranose + H2O <=> D-Lactate + N-Acetyl-D-glucosamine 6-phosphate in the cytosol. N-Acetylmuramate 6-Phosphate Hydro-Lyase (N-Acetyl-D-Glucosamine 6-Phosphate Forming) (EC 4.2.1.126), encoded by cdc:CD196_2834.
- Chitobiose + H2O <=> 2 N-Acetyl-beta-D-glucosamine in the cytosol. chitobiose N-acetylglucosaminohydrolase (EC 3.2.1.52), encoded by abra:BN85314460.

Genes: len:LEP3755_23670, cdf:CD630_22410, noe:CLI64_15455, cdc:CD196_0887, pdc:CDIF630_00239, cdc:CD196_3306, mrub:DEO27_009135, cdc:CD196_3229, tto:Thethe_02000, cdc:CD196_0886, cdf:CD630_22400, cdc:CD196_0131, cdc:CD196_2881, cdc:CD196_2834, cdc:CD196_2357, cdc:CD196_2815, cdc:CD196_2845, cdc:CD196_2894, abra:BN85314460, cdc:CD196_0909, palb:EJC50_28960, soh:D1869_12900, gah:GAH_01467, cdf:CD630_34020